One subsystem of AGORA2 Lachnoanaerobaculum saburreum DSM 3986, a genome-scale metabolic model of Lachnoanaerobaculum saburreum DSM 3986, version 2.01: 3 reactions and 4 genes.
Reactions are grouped by the subsystem they have in other AGORA2 strains.

- phosphate + Sucrose <=> D-Fructose + D-Glucose 1-phosphate in the cytoplasm. Glucosyltransferase IV, reversible (EC 2.4.1.-), encoded by HMPREF0381_RS04440 or HMPREF0381_RS04445. MetaNetX MNXR79288.
- D-Glycero-D-manno-heptose 1,7-bisphosphate + H2O => D-Glycero-D-manno-heptose 1-phosphate + phosphate in the cytoplasm. D-glycero-D-manno-heptose 1,7-bisphosphate phosphatase (EC 3.1.3.82, 3.1.3.83), encoded by HMPREF0381_RS05680. MetaNetX MNXR2786.
- dTDP-4-dehydro-6-deoxy-L-mannose(2-) + H+ + NADPH <=> dTDP-L-rhamnose + NADP+ in the cytoplasm. dTDP-4-dehydrorhamnose reductase, reversible (EC 1.1.1.133), encoded by HMPREF0381_RS02650. MetaNetX MNXR69950.

Genes: HMPREF0381_RS04440, HMPREF0381_RS04445, HMPREF0381_RS05680, HMPREF0381_RS02650

Subsystem: Lipopolysaccharide biosynthesis